Ruminococcus_gnavus (ChildrenGutMicrobialGEMs): Propanoate metabolism
Organism: Mediterraneibacter gnavus
6 reactions.

- 1,2-Propanediol -> H2O + Propanal in the cyrosol. Propane-1,2-diol hydro-lyase (EC 4.2.1.28), no gene assigned.
- Glycerone-phosphate -> H+ + Phosphate + 2-Oxopropanal in the cyrosol. Glycerone-phosphate phospho-lyase (EC 4.2.3.3), no gene assigned.
- H+ + D-methylmalonyl-CoA -> CO2 + Propionyl-CoA in the cyrosol. (S)-2-Methyl-3-oxopropanoyl-CoA carboxy-lyase (EC 4.1.1.41), no gene assigned.
- H+ + Phosphate + Propionyl-CoA <-> CoA + Propionyl phosphate in the cyrosol. acetyl-CoA:phosphate acetyltransferase (EC 2.3.1.-), no gene assigned.
- H+ + ATP + Propionate <-> ADP + Propionyl phosphate in the cyrosol. ATP:acetate phosphotransferase (EC 2.7.2.1), no gene assigned.
- CoA + 2-Oxobutyrate <-> Formate + Propionyl-CoA in the cyrosol. Acetyl-CoA:formate C-acetyltransferase (EC 2.3.1.-), no gene assigned.